Transport in Saccharomyces cerevisiae S288C (part 1 of 43)
Subsystem of modelSCE_Hemoglobin (edkerk/pcSecYeastSpecies), a genome-scale metabolic model of Saccharomyces cerevisiae S288C. It holds 9744 reactions and 290 genes.
The model file names no subsystems; reactions are grouped by the subsystem or pathway that their identifiers have in BiGG, VMH, KEGG or MetaCyc, so a group may be only a fragment of its pathway.

- UDP-D-glucose [cytoplasm] → H+ [cytoplasm] + (1->3)-beta-D-glucan [cell envelope] + UDP [cytoplasm]. 1,3-beta-glucan synthase, encoded by GSC2.
- (1->3)-beta-D-glucan [cell envelope] ⇌ (1->3)-beta-D-glucan [cytoplasm]. (1->3)-beta-D-glucan transport, no gene assigned.
- 0.748515 (1->3)-beta-D-glucan [cell envelope] + 0.250092 (1->6)-beta-D-glucan [cell envelope] + 0.138276 trehalose [cytoplasm] + 0.361415 glycogen [cytoplasm] + 0.71094 mannan [cytoplasm] → carbohydrate [cytoplasm]. carbohydrate pseudoreaction, no gene assigned.
- UDP-D-glucose [cytoplasm] → H+ [cytoplasm] + (1->3)-beta-D-glucan [cell envelope] + UDP [cytoplasm]. 1,3-beta-glucan synthase, encoded by FKS3.
- UDP-D-glucose [cytoplasm] → H+ [cytoplasm] + (1->3)-beta-D-glucan [cell envelope] + UDP [cytoplasm]. 1,3-beta-glucan synthase, encoded by FKS1 and ELO2.
- UDP-D-glucose [cytoplasm] → H+ [cytoplasm] + UDP [cytoplasm] + (1->6)-beta-D-glucan [cell envelope]. 1,6-beta-glucan synthase, encoded by SKN1.
- UDP-D-glucose [cytoplasm] → H+ [cytoplasm] + UDP [cytoplasm] + (1->6)-beta-D-glucan [cell envelope]. 1,6-beta-glucan synthase, encoded by KRE6.
- 3 H+ [cytoplasm] + phosphate [mitochondrion] + ADP [mitochondrion] → 2 H+ [mitochondrion] + H2O [mitochondrion] + ATP [mitochondrion]. ATP synthase, encoded by ATP8 and ATP6 and OLI1 and ATP1 and ATP3 and ATP16 and ATP5 and TIM11 and ATP17 and ATP2 and ATP7 and ATP14 and ATP18 and ATP4 and ATP15.
- 3 H+ [cytoplasm] + phosphate [mitochondrion] + ADP [mitochondrion] → 2 H+ [mitochondrion] + H2O [mitochondrion] + ATP [mitochondrion]. ATP synthase, encoded by ATP8 and ATP6 and OLI1 and ATP1 and ATP3 and ATP16 and ATP5 and ATP17 and ATP2 and ATP7 and ATP14 and ATP18 and ATP4 and ATP15 and ATP20.
- 3 H+ [cytoplasm] + phosphate [mitochondrion] + ADP [mitochondrion] → 2 H+ [mitochondrion] + H2O [mitochondrion] + ATP [mitochondrion]. ATP synthase, encoded by ATP8 and ATP6 and OLI1 and ATP1 and ATP3 and ATP16 and ATP5 and TIM11 and ATP17 and ATP2 and ATP7 and ATP14 and ATP18 and ATP4 and ATP15 and ATP12 and ATP10 and ATP11 and ATP19 and VMA9.
- H2O [cytoplasm] + ATP [cytoplasm] → phosphate [cytoplasm] + ADP [cytoplasm] + H+ [extracellular]. ATPase, cytosolic, encoded by PMP1 and PMP2 and PMA1.
- H2O [cytoplasm] + ATP [cytoplasm] → phosphate [cytoplasm] + ADP [cytoplasm] + H+ [extracellular]. ATPase, cytosolic, encoded by PMP1 and PMP2 and PMA2.
- H2O [cytoplasm] + ATP [cytoplasm] → phosphate [cytoplasm] + ADP [cytoplasm] + H+ [extracellular]. ATPase, cytosolic, encoded by YND1.
- H2O [cytoplasm] + chitin [cytoplasm] → H+ [cytoplasm] + acetate [cytoplasm] + chitosan [cell envelope]. chitin deacetylase, encoded by CDA1.
- acetate [cytoplasm] → acetate [extracellular]. acetate transport, encoded by ADY2.
- acetate [extracellular] → acetate [cytoplasm]. acetate transport, encoded by ADY2.
- acetate [cytoplasm] ⇌ acetate [nucleus]. acetate transport, no gene assigned.
- acetate [cytoplasm] ⇌ acetate [endoplasmic reticulum]. acetate transport, no gene assigned.
- H2O [cytoplasm] + chitin [cytoplasm] → H+ [cytoplasm] + acetate [cytoplasm] + chitosan [cell envelope]. chitin deacetylase, encoded by CDA2.
- H+ [cytoplasm] + NADH [cytoplasm] + ubiquinone-6 [mitochondrion] → NAD [cytoplasm] + ubiquinol-6 [mitochondrion]. NADH dehydrogenase, cytosolic/mitochondrial, encoded by NDE2.
- H+ [cytoplasm] + NADH [cytoplasm] + ubiquinone-6 [mitochondrion] → NAD [cytoplasm] + ubiquinol-6 [mitochondrion]. NADH dehydrogenase, cytosolic/mitochondrial, encoded by NDE1.
- H2O [cytoplasm] + ATP [cytoplasm] + taurocholic acid [cytoplasm] → H+ [cytoplasm] + phosphate [cytoplasm] + ADP [cytoplasm] + taurocholic acid [vacuole]. taurcholate via ABC system, encoded by YBT1.
- H+ [cytoplasm] + H2O [cytoplasm] + ATP [cytoplasm] → phosphate [cytoplasm] + ADP [cytoplasm] + 2 H+ [Golgi]. V-ATPase, Golgi, encoded by VMA2 and VMA1 and VMA3 and VMA8 and VMA7 and VMA16 and VMA10 and VMA5 and VMA6 and STV1 and VMA4 and VMA11 and VMA13.
- H+ [cytoplasm] + H2O [cytoplasm] + ATP [cytoplasm] → phosphate [cytoplasm] + ADP [cytoplasm] + 2 H+ [vacuole]. V-ATPase, vacuole, encoded by VMA2 and VMA1 and VMA3 and VMA8 and VMA7 and VMA16 and VMA10 and VMA5 and VMA6 and VPH1 and VMA4 and VMA11 and VMA13.
- (R)-mevalonate [extracellular] ⇌ (R)-mevalonate [cytoplasm]. (R)-mevalonate transport, no gene assigned.
- (R,R)-2,3-butanediol [cytoplasm] ⇌ (R,R)-2,3-butanediol [extracellular]. (R,R)-butanediol transport, no gene assigned.
- 2-methylbutyl acetate [cytoplasm] → 2-methylbutyl acetate [extracellular]. 2-methylbutyl transport, no gene assigned.
- 3-hexaprenyl-4,5-dihydroxybenzoic acid [cytoplasm] ⇌ 3-hexaprenyl-4,5-dihydroxybenzoic acid [mitochondrion]. 3-hexaprenyl-4,5-dihydroxybenzoate transport, no gene assigned.
- H+ [extracellular] + gamma-aminobutyrate [extracellular] → H+ [cytoplasm] + gamma-aminobutyrate [cytoplasm]. 4-aminobutyrate transport, encoded by UGA4.
- gamma-aminobutyrate [cytoplasm] ⇌ gamma-aminobutyrate [mitochondrion]. 4-aminobutyrate transport, no gene assigned.
- H+ [extracellular] + gamma-aminobutyrate [extracellular] → H+ [cytoplasm] + gamma-aminobutyrate [cytoplasm]. 4-aminobutyrate transport, encoded by PUT4.
- H+ [extracellular] + 5-aminolevulinate [extracellular] → H+ [cytoplasm] + 5-aminolevulinate [cytoplasm]. 5-aminolevulinate transport, encoded by UGA4.
- 5-aminolevulinate [cytoplasm] ⇌ 5-aminolevulinate [mitochondrion]. 5-aminolevulinate transport, no gene assigned.
- 5-formyltetrahydrofolic acid [extracellular] ⇌ 5-formyltetrahydrofolic acid [cytoplasm]. 5-formyltetrahydrofolic acid transport, no gene assigned.
- ethyl acetate [cytoplasm] → ethyl acetate [extracellular]. acetic ester transport, no gene assigned.
- H+ [extracellular] + adenine [extracellular] → H+ [cytoplasm] + adenine [cytoplasm]. adenine transport, encoded by FCY2.
- adenine [cytoplasm] ⇌ adenine [mitochondrion]. adenine transport, no gene assigned.
- H+ [extracellular] + adenine [extracellular] → H+ [cytoplasm] + adenine [cytoplasm]. adenine transport, encoded by FCY21.
- H+ [extracellular] + adenine [extracellular] → H+ [cytoplasm] + adenine [cytoplasm]. adenine transport, encoded by FCY22.
- H+ [extracellular] + adenine [extracellular] → H+ [cytoplasm] + adenine [cytoplasm]. adenine transport, encoded by TPN1.
- H+ [extracellular] + adenosine [extracellular] → H+ [cytoplasm] + adenosine [cytoplasm]. adenosine transport, encoded by FUN26.
- ATP [mitochondrion] + ADP [cytoplasm] → ATP [cytoplasm] + ADP [mitochondrion]. ADP/ATP transporter, encoded by PET9.
- ATP [cytoplasm] + ADP [mitochondrion] → ATP [mitochondrion] + ADP [cytoplasm]. ADP/ATP transporter, encoded by PET9.
- ATP [mitochondrion] + ADP [cytoplasm] → ATP [cytoplasm] + ADP [mitochondrion]. ADP/ATP transporter, encoded by AAC3.
- ATP [cytoplasm] + ADP [mitochondrion] → ATP [mitochondrion] + ADP [cytoplasm]. ADP/ATP transporter, encoded by AAC3.
- ATP [mitochondrion] + ADP [cytoplasm] → ATP [cytoplasm] + ADP [mitochondrion]. ADP/ATP transporter, encoded by AAC1.
- ATP [cytoplasm] + ADP [mitochondrion] → ATP [mitochondrion] + ADP [cytoplasm]. ADP/ATP transporter, encoded by AAC1.
- H+ [peroxisome] + ATP [cytoplasm] + ADP [peroxisome] → H+ [cytoplasm] + ADP [cytoplasm] + ATP [peroxisome]. ADP/ATP transporter, encoded by ANT1.
- allantoate [extracellular] → allantoate [cytoplasm]. allantoate uniport, encoded by DAL5.
- allantoin [extracellular] → allantoin [cytoplasm]. allantoin uniport, encoded by DAL4.
- ammonium [extracellular] → ammonium [cytoplasm]. ammonia transport, encoded by ATO3.
- ammonium [cytoplasm] → ammonium [extracellular]. ammonia transport, encoded by ATO3.
- ammonium [extracellular] → ammonium [cytoplasm]. ammonia transport, encoded by MEP1.
- ammonium [cytoplasm] → ammonium [extracellular]. ammonia transport, encoded by MEP1.
- ammonium [extracellular] → ammonium [cytoplasm]. ammonia transport, encoded by MEP2.
- ammonium [cytoplasm] → ammonium [extracellular]. ammonia transport, encoded by MEP2.
- ammonium [extracellular] → ammonium [cytoplasm]. ammonia transport, encoded by MEP3.
- ammonium [cytoplasm] → ammonium [extracellular]. ammonia transport, encoded by MEP3.
- H+ [peroxisome] + ATP [cytoplasm] + AMP [peroxisome] → H+ [cytoplasm] + AMP [cytoplasm] + ATP [peroxisome]. AMP/ATP transporter, encoded by ANT1.
- H+ [extracellular] + biotin [extracellular] → H+ [cytoplasm] + biotin [cytoplasm]. biotin uptake, encoded by VHT1.
- ceramide-2' (C24) [endoplasmic reticulum] ⇌ ceramide-2' (C24) [Golgi]. ceramide-2' (sphinganine:n-C24:0OH) transport, no gene assigned.
- ceramide-2' (C24) [Golgi] + 1-phosphatidyl-1D-myo-inositol (1-16:0, 2-16:1) [Golgi membrane] → inositol-P-ceramide B' (C24) [Golgi] + diglyceride (1-16:0, 2-16:1) [Golgi membrane]. IPC synthase (PI (1-16:0, 2-16:1) ceramide-2' (C24)), encoded by KEI1 and AUR1.
- inositol-P-ceramide B' (C24) [Golgi] → 0.910264 inositol-P-ceramide backbone [Golgi] + 0.284483 C18:0 chain [cytoplasm] + 0.368644 C24:0 chain [cytoplasm]. inositol-P-ceramide B' (C24) [Golgi] SLIME rxn, no gene assigned.
- inositol-P-ceramide backbone [Golgi] → inositol-P-ceramide backbone [cytoplasm]. inositol-P-ceramide transport, no gene assigned.
- inositol-P-ceramide B' (C24) [Golgi] ⇌ inositol-P-ceramide B' (C24) [endoplasmic reticulum]. IPC transport, no gene assigned.
- diglyceride (1-16:0, 2-16:1) [endoplasmic reticulum membrane] ⇌ diglyceride (1-16:0, 2-16:1) [Golgi membrane]. diglyceride (1-16:0, 2-16:1) transport, ER membrane-Golgi membrane, no gene assigned.
- ceramide-2' (C24) [Golgi] + 1-phosphatidyl-1D-myo-inositol (1-16:1, 2-16:1) [Golgi membrane] → inositol-P-ceramide B' (C24) [Golgi] + diglyceride (1-16:1, 2-16:1) [Golgi membrane]. IPC synthase (PI (1-16:1, 2-16:1) ceramide-2' (C24)), encoded by KEI1 and AUR1.
- diglyceride (1-16:1, 2-16:1) [endoplasmic reticulum membrane] ⇌ diglyceride (1-16:1, 2-16:1) [Golgi membrane]. diglyceride (1-16:1, 2-16:1) transport, ER membrane-Golgi membrane, no gene assigned.
- ceramide-2' (C24) [Golgi] + 1-phosphatidyl-1D-myo-inositol (1-18:0, 2-16:1) [Golgi membrane] → inositol-P-ceramide B' (C24) [Golgi] + diglyceride (1-18:0, 2-16:1) [Golgi membrane]. IPC synthase (PI (1-18:0, 2-16:1) ceramide-2' (C24)), encoded by KEI1 and AUR1.
- diglyceride (1-18:0, 2-16:1) [endoplasmic reticulum membrane] ⇌ diglyceride (1-18:0, 2-16:1) [Golgi membrane]. diglyceride (1-18:0, 2-16:1) transport, ER membrane-Golgi membrane, no gene assigned.
- ceramide-2' (C24) [Golgi] + 1-phosphatidyl-1D-myo-inositol (1-18:1, 2-16:1) [Golgi membrane] → inositol-P-ceramide B' (C24) [Golgi] + diglyceride (1-18:1, 2-16:1) [Golgi membrane]. IPC synthase (PI (1-18:1, 2-16:1) ceramide-2' (C24)), encoded by KEI1 and AUR1.
- diglyceride (1-18:1, 2-16:1) [endoplasmic reticulum membrane] ⇌ diglyceride (1-18:1, 2-16:1) [Golgi membrane]. diglyceride (1-18:1, 2-16:1) transport, ER membrane-Golgi membrane, no gene assigned.
- ceramide-2' (C24) [Golgi] + 1-phosphatidyl-1D-myo-inositol (1-16:0, 2-18:1) [Golgi membrane] → inositol-P-ceramide B' (C24) [Golgi] + diglyceride (1-16:0, 2-18:1) [Golgi membrane]. IPC synthase (PI (1-16:0, 2-18:1) ceramide-2' (C24)), encoded by KEI1 and AUR1.
- diglyceride (1-16:0, 2-18:1) [endoplasmic reticulum membrane] ⇌ diglyceride (1-16:0, 2-18:1) [Golgi membrane]. diglyceride (1-16:0, 2-18:1) transport, ER membrane-Golgi membrane, no gene assigned.
- ceramide-2' (C24) [Golgi] + 1-phosphatidyl-1D-myo-inositol (1-16:1, 2-18:1) [Golgi membrane] → inositol-P-ceramide B' (C24) [Golgi] + diglyceride (1-16:1, 2-18:1) [Golgi membrane]. IPC synthase (PI (1-16:1, 2-18:1) ceramide-2' (C24)), encoded by KEI1 and AUR1.
- diglyceride (1-16:1, 2-18:1) [endoplasmic reticulum membrane] ⇌ diglyceride (1-16:1, 2-18:1) [Golgi membrane]. diglyceride (1-16:1, 2-18:1) transport, ER membrane-Golgi membrane, no gene assigned.
- ceramide-2' (C24) [Golgi] + 1-phosphatidyl-1D-myo-inositol (1-18:0, 2-18:1) [Golgi membrane] → inositol-P-ceramide B' (C24) [Golgi] + diglyceride (1-18:0, 2-18:1) [Golgi membrane]. IPC synthase (PI (1-18:0, 2-18:1) ceramide-2' (C24)), encoded by KEI1 and AUR1.
- diglyceride (1-18:0, 2-18:1) [endoplasmic reticulum membrane] ⇌ diglyceride (1-18:0, 2-18:1) [Golgi membrane]. diglyceride (1-18:0, 2-18:1) transport, ER membrane-Golgi membrane, no gene assigned.
- ceramide-2' (C24) [Golgi] + 1-phosphatidyl-1D-myo-inositol (1-18:1, 2-18:1) [Golgi membrane] → inositol-P-ceramide B' (C24) [Golgi] + diglyceride (1-18:1, 2-18:1) [Golgi membrane]. IPC synthase (PI (1-18:1, 2-18:1) ceramide-2' (C24)), encoded by KEI1 and AUR1.
- diglyceride (1-18:1, 2-18:1) [endoplasmic reticulum membrane] ⇌ diglyceride (1-18:1, 2-18:1) [Golgi membrane]. diglyceride (1-18:1, 2-18:1) transport, ER membrane-Golgi membrane, no gene assigned.
- ceramide-2' (C24) [Golgi] → 0.284483 C18:0 chain [cytoplasm] + 0.368644 C24:0 chain [cytoplasm] + 0.668141 ceramide backbone [Golgi]. ceramide-2' (C24) [Golgi] SLIME rxn, no gene assigned.
- ceramide backbone [Golgi] → ceramide backbone [cytoplasm]. ceramide transport, no gene assigned.
- ceramide-2' (C26) [endoplasmic reticulum] ⇌ ceramide-2' (C26) [Golgi]. ceramide-2' (sphinganine:n-C26:0OH) transport, no gene assigned.
- ceramide-2' (C26) [Golgi] + 1-phosphatidyl-1D-myo-inositol (1-16:0, 2-16:1) [Golgi membrane] → inositol-P-ceramide B' (C26) [Golgi] + diglyceride (1-16:0, 2-16:1) [Golgi membrane]. IPC synthase (PI (1-16:0, 2-16:1) ceramide-2' (C26)), encoded by KEI1 and AUR1.
- inositol-P-ceramide B' (C26) [Golgi] → 0.938317 inositol-P-ceramide backbone [Golgi] + 0.284483 C18:0 chain [cytoplasm] + 0.396698 C26:0 chain [cytoplasm]. inositol-P-ceramide B' (C26) [Golgi] SLIME rxn, no gene assigned.
- inositol-P-ceramide B' (C26) [Golgi] ⇌ inositol-P-ceramide B' (C26) [endoplasmic reticulum]. IPC transport, no gene assigned.
- ceramide-2' (C26) [Golgi] + 1-phosphatidyl-1D-myo-inositol (1-16:1, 2-16:1) [Golgi membrane] → inositol-P-ceramide B' (C26) [Golgi] + diglyceride (1-16:1, 2-16:1) [Golgi membrane]. IPC synthase (PI (1-16:1, 2-16:1) ceramide-2' (C26)), encoded by KEI1 and AUR1.
- ceramide-2' (C26) [Golgi] + 1-phosphatidyl-1D-myo-inositol (1-18:0, 2-16:1) [Golgi membrane] → inositol-P-ceramide B' (C26) [Golgi] + diglyceride (1-18:0, 2-16:1) [Golgi membrane]. IPC synthase (PI (1-18:0, 2-16:1) ceramide-2' (C26)), encoded by KEI1 and AUR1.
- ceramide-2' (C26) [Golgi] + 1-phosphatidyl-1D-myo-inositol (1-18:1, 2-16:1) [Golgi membrane] → inositol-P-ceramide B' (C26) [Golgi] + diglyceride (1-18:1, 2-16:1) [Golgi membrane]. IPC synthase (PI (1-18:1, 2-16:1) ceramide-2' (C26)), encoded by KEI1 and AUR1.
- ceramide-2' (C26) [Golgi] + 1-phosphatidyl-1D-myo-inositol (1-16:0, 2-18:1) [Golgi membrane] → inositol-P-ceramide B' (C26) [Golgi] + diglyceride (1-16:0, 2-18:1) [Golgi membrane]. IPC synthase (PI (1-16:0, 2-18:1) ceramide-2' (C26)), encoded by KEI1 and AUR1.
- ceramide-2' (C26) [Golgi] + 1-phosphatidyl-1D-myo-inositol (1-16:1, 2-18:1) [Golgi membrane] → inositol-P-ceramide B' (C26) [Golgi] + diglyceride (1-16:1, 2-18:1) [Golgi membrane]. IPC synthase (PI (1-16:1, 2-18:1) ceramide-2' (C26)), encoded by KEI1 and AUR1.
- ceramide-2' (C26) [Golgi] + 1-phosphatidyl-1D-myo-inositol (1-18:0, 2-18:1) [Golgi membrane] → inositol-P-ceramide B' (C26) [Golgi] + diglyceride (1-18:0, 2-18:1) [Golgi membrane]. IPC synthase (PI (1-18:0, 2-18:1) ceramide-2' (C26)), encoded by KEI1 and AUR1.
- ceramide-2' (C26) [Golgi] + 1-phosphatidyl-1D-myo-inositol (1-18:1, 2-18:1) [Golgi membrane] → inositol-P-ceramide B' (C26) [Golgi] + diglyceride (1-18:1, 2-18:1) [Golgi membrane]. IPC synthase (PI (1-18:1, 2-18:1) ceramide-2' (C26)), encoded by KEI1 and AUR1.
- ceramide-2' (C26) [Golgi] → 0.284483 C18:0 chain [cytoplasm] + 0.396698 C26:0 chain [cytoplasm] + 0.696195 ceramide backbone [Golgi]. ceramide-2' (C26) [Golgi] SLIME rxn, no gene assigned.
- ceramide-3 (C24) [endoplasmic reticulum] ⇌ ceramide-3 (C24) [Golgi]. ceramide-3 (Phytosphingosine:n-C24:0OH) transport, no gene assigned.
- ceramide-3 (C24) [Golgi] + 1-phosphatidyl-1D-myo-inositol (1-16:0, 2-16:1) [Golgi membrane] → inositol-P-ceramide C (C24) [Golgi] + diglyceride (1-16:0, 2-16:1) [Golgi membrane]. IPC synthase (PI (1-16:0, 2-16:1) ceramide-3 (C24)), encoded by KEI1 and AUR1.
- inositol-P-ceramide C (C24) [Golgi] → 0.926263 inositol-P-ceramide backbone [Golgi] + 0.284483 C18:0 chain [cytoplasm] + 0.368644 C24:0 chain [cytoplasm]. inositol-P-ceramide C (C24) [Golgi] SLIME rxn, no gene assigned.
- inositol-P-ceramide C (C24) [Golgi] ⇌ inositol-P-ceramide C (C24) [endoplasmic reticulum]. IPC transport, no gene assigned.
- ceramide-3 (C24) [Golgi] + 1-phosphatidyl-1D-myo-inositol (1-16:1, 2-16:1) [Golgi membrane] → inositol-P-ceramide C (C24) [Golgi] + diglyceride (1-16:1, 2-16:1) [Golgi membrane]. IPC synthase (PI (1-16:1, 2-16:1) ceramide-3 (C24)), encoded by KEI1 and AUR1.
- ceramide-3 (C24) [Golgi] + 1-phosphatidyl-1D-myo-inositol (1-18:0, 2-16:1) [Golgi membrane] → inositol-P-ceramide C (C24) [Golgi] + diglyceride (1-18:0, 2-16:1) [Golgi membrane]. IPC synthase (PI (1-18:0, 2-16:1) ceramide-3 (C24)), encoded by KEI1 and AUR1.
- ceramide-3 (C24) [Golgi] + 1-phosphatidyl-1D-myo-inositol (1-18:1, 2-16:1) [Golgi membrane] → inositol-P-ceramide C (C24) [Golgi] + diglyceride (1-18:1, 2-16:1) [Golgi membrane]. IPC synthase (PI (1-18:1, 2-16:1) ceramide-3 (C24)), encoded by KEI1 and AUR1.
- ceramide-3 (C24) [Golgi] + 1-phosphatidyl-1D-myo-inositol (1-16:0, 2-18:1) [Golgi membrane] → inositol-P-ceramide C (C24) [Golgi] + diglyceride (1-16:0, 2-18:1) [Golgi membrane]. IPC synthase (PI (1-16:0, 2-18:1) ceramide-3 (C24)), encoded by KEI1 and AUR1.
- ceramide-3 (C24) [Golgi] + 1-phosphatidyl-1D-myo-inositol (1-16:1, 2-18:1) [Golgi membrane] → inositol-P-ceramide C (C24) [Golgi] + diglyceride (1-16:1, 2-18:1) [Golgi membrane]. IPC synthase (PI (1-16:1, 2-18:1) ceramide-3 (C24)), encoded by KEI1 and AUR1.
- ceramide-3 (C24) [Golgi] + 1-phosphatidyl-1D-myo-inositol (1-18:0, 2-18:1) [Golgi membrane] → inositol-P-ceramide C (C24) [Golgi] + diglyceride (1-18:0, 2-18:1) [Golgi membrane]. IPC synthase (PI (1-18:0, 2-18:1) ceramide-3 (C24)), encoded by KEI1 and AUR1.
- ceramide-3 (C24) [Golgi] + 1-phosphatidyl-1D-myo-inositol (1-18:1, 2-18:1) [Golgi membrane] → inositol-P-ceramide C (C24) [Golgi] + diglyceride (1-18:1, 2-18:1) [Golgi membrane]. IPC synthase (PI (1-18:1, 2-18:1) ceramide-3 (C24)), encoded by KEI1 and AUR1.
- ceramide-3 (C24) [Golgi] → 0.284483 C18:0 chain [cytoplasm] + 0.368644 C24:0 chain [cytoplasm] + 0.684141 ceramide backbone [Golgi]. ceramide-3 (C24) [Golgi] SLIME rxn, no gene assigned.
- ceramide-3 (C26) [endoplasmic reticulum] ⇌ ceramide-3 (C26) [Golgi]. ceramide-3 (Phytosphingosine:n-C26:0OH) transport, no gene assigned.
- ceramide-3 (C26) [Golgi] + 1-phosphatidyl-1D-myo-inositol (1-16:0, 2-16:1) [Golgi membrane] → inositol-P-ceramide C (C26) [Golgi] + diglyceride (1-16:0, 2-16:1) [Golgi membrane]. IPC synthase (PI (1-16:0, 2-16:1) ceramide-3 (C26)), encoded by KEI1 and AUR1.
- inositol-P-ceramide C (C26) [Golgi] → 0.954317 inositol-P-ceramide backbone [Golgi] + 0.284483 C18:0 chain [cytoplasm] + 0.396698 C26:0 chain [cytoplasm]. inositol-P-ceramide C (C26) [Golgi] SLIME rxn, no gene assigned.
- inositol-P-ceramide C (C26) [Golgi] ⇌ inositol-P-ceramide C (C26) [endoplasmic reticulum]. IPC transport, no gene assigned.
- ceramide-3 (C26) [Golgi] + 1-phosphatidyl-1D-myo-inositol (1-16:1, 2-16:1) [Golgi membrane] → inositol-P-ceramide C (C26) [Golgi] + diglyceride (1-16:1, 2-16:1) [Golgi membrane]. IPC synthase (PI (1-16:1, 2-16:1) ceramide-3 (C26)), encoded by KEI1 and AUR1.
- ceramide-3 (C26) [Golgi] + 1-phosphatidyl-1D-myo-inositol (1-18:0, 2-16:1) [Golgi membrane] → inositol-P-ceramide C (C26) [Golgi] + diglyceride (1-18:0, 2-16:1) [Golgi membrane]. IPC synthase (PI (1-18:0, 2-16:1) ceramide-3 (C26)), encoded by KEI1 and AUR1.
- ceramide-3 (C26) [Golgi] + 1-phosphatidyl-1D-myo-inositol (1-18:1, 2-16:1) [Golgi membrane] → inositol-P-ceramide C (C26) [Golgi] + diglyceride (1-18:1, 2-16:1) [Golgi membrane]. IPC synthase (PI (1-18:1, 2-16:1) ceramide-3 (C26)), encoded by KEI1 and AUR1.
- ceramide-3 (C26) [Golgi] + 1-phosphatidyl-1D-myo-inositol (1-16:0, 2-18:1) [Golgi membrane] → inositol-P-ceramide C (C26) [Golgi] + diglyceride (1-16:0, 2-18:1) [Golgi membrane]. IPC synthase (PI (1-16:0, 2-18:1) ceramide-3 (C26)), encoded by KEI1 and AUR1.
- ceramide-3 (C26) [Golgi] + 1-phosphatidyl-1D-myo-inositol (1-16:1, 2-18:1) [Golgi membrane] → inositol-P-ceramide C (C26) [Golgi] + diglyceride (1-16:1, 2-18:1) [Golgi membrane]. IPC synthase (PI (1-16:1, 2-18:1) ceramide-3 (C26)), encoded by KEI1 and AUR1.
- ceramide-3 (C26) [Golgi] + 1-phosphatidyl-1D-myo-inositol (1-18:0, 2-18:1) [Golgi membrane] → inositol-P-ceramide C (C26) [Golgi] + diglyceride (1-18:0, 2-18:1) [Golgi membrane]. IPC synthase (PI (1-18:0, 2-18:1) ceramide-3 (C26)), encoded by KEI1 and AUR1.
- ceramide-3 (C26) [Golgi] + 1-phosphatidyl-1D-myo-inositol (1-18:1, 2-18:1) [Golgi membrane] → inositol-P-ceramide C (C26) [Golgi] + diglyceride (1-18:1, 2-18:1) [Golgi membrane]. IPC synthase (PI (1-18:1, 2-18:1) ceramide-3 (C26)), encoded by KEI1 and AUR1.
- ceramide-3 (C26) [Golgi] → 0.284483 C18:0 chain [cytoplasm] + 0.396698 C26:0 chain [cytoplasm] + 0.712194 ceramide backbone [Golgi]. ceramide-3 (C26) [Golgi] SLIME rxn, no gene assigned.
- CoA [cytoplasm] → CoA [mitochondrion]. coenzyme A transport, encoded by LEU5.
- H+ [extracellular] + cytidine [extracellular] → H+ [cytoplasm] + cytidine [cytoplasm]. cytidine transport, encoded by FUN26.
- H+ [extracellular] + cytosine [extracellular] → H+ [cytoplasm] + cytosine [cytoplasm]. cytosine transport, encoded by FCY2.
- H+ [extracellular] + cytosine [extracellular] → H+ [cytoplasm] + cytosine [cytoplasm]. cytosine transport, encoded by FCY21.
- H+ [extracellular] + cytosine [extracellular] → H+ [cytoplasm] + cytosine [cytoplasm]. cytosine transport, encoded by FCY22.
- H+ [extracellular] + cytosine [extracellular] → H+ [cytoplasm] + cytosine [cytoplasm]. cytosine transport, encoded by TPN1.
- H+ [extracellular] + D-fructose [extracellular] → H+ [cytoplasm] + D-fructose [cytoplasm]. D-fructose transport, encoded by HXT15.
- D-fructose [cytoplasm] → D-fructose [vacuole]. Probable metabolite transport protein YBR241C, encoded by VVS1.
- D-fructose [vacuole] → D-fructose [cytoplasm]. Probable metabolite transport protein YBR241C, encoded by VVS1.
- D-fructose [cytoplasm] → D-fructose [vacuole]. Probable metabolite transport protein YBR241C, encoded by VPS73.
- D-fructose [vacuole] → D-fructose [cytoplasm]. Probable metabolite transport protein YBR241C, encoded by VPS73.
- H+ [extracellular] + D-fructose [extracellular] → H+ [cytoplasm] + D-fructose [cytoplasm]. D-fructose transport, encoded by HXT8.
- H+ [extracellular] + D-fructose [extracellular] → H+ [cytoplasm] + D-fructose [cytoplasm]. D-fructose transport, encoded by HXT9.
- H+ [extracellular] + D-fructose [extracellular] → H+ [cytoplasm] + D-fructose [cytoplasm]. D-fructose transport, encoded by HXT16.
- H+ [extracellular] + D-fructose [extracellular] → H+ [cytoplasm] + D-fructose [cytoplasm]. D-fructose transport, encoded by HXT2.
- H+ [extracellular] + D-fructose [extracellular] → H+ [cytoplasm] + D-fructose [cytoplasm]. D-fructose transport, encoded by HXT17.
- H+ [extracellular] + D-fructose [extracellular] → H+ [cytoplasm] + D-fructose [cytoplasm]. D-fructose transport, encoded by HXT11.
- H+ [extracellular] + D-fructose [extracellular] → H+ [cytoplasm] + D-fructose [cytoplasm]. D-fructose transport, encoded by HXT7.
- H+ [extracellular] + D-fructose [extracellular] → H+ [cytoplasm] + D-fructose [cytoplasm]. D-fructose transport, encoded by HXT6.
- H+ [extracellular] + D-fructose [extracellular] → H+ [cytoplasm] + D-fructose [cytoplasm]. D-fructose transport, encoded by HXT3.
- H+ [extracellular] + D-fructose [extracellular] → H+ [cytoplasm] + D-fructose [cytoplasm]. D-fructose transport, encoded by HXT13.
- H+ [extracellular] + D-fructose [extracellular] → H+ [cytoplasm] + D-fructose [cytoplasm]. D-fructose transport, encoded by HXT10.
- H+ [extracellular] + D-fructose [extracellular] → H+ [cytoplasm] + D-fructose [cytoplasm]. D-fructose transport, encoded by HXT4.
- H+ [extracellular] + D-fructose [extracellular] → H+ [cytoplasm] + D-fructose [cytoplasm]. D-fructose transport, encoded by HXT1.
- H+ [extracellular] + D-fructose [extracellular] → H+ [cytoplasm] + D-fructose [cytoplasm]. D-fructose transport, encoded by HXT5.
- H+ [extracellular] + D-galactose [extracellular] → H+ [cytoplasm] + D-galactose [cytoplasm]. D-galactose transport, encoded by STL1.
- D-galactose [cytoplasm] → D-galactose [vacuole]. Probable metabolite transport protein YBR241C, encoded by VVS1.
- D-galactose [vacuole] → D-galactose [cytoplasm]. Probable metabolite transport protein YBR241C, encoded by VVS1.
- D-galactose [cytoplasm] → D-galactose [vacuole]. Probable metabolite transport protein YBR241C, encoded by VPS73.
- D-galactose [vacuole] → D-galactose [cytoplasm]. Probable metabolite transport protein YBR241C, encoded by VPS73.
- H+ [extracellular] + D-galactose [extracellular] → H+ [cytoplasm] + D-galactose [cytoplasm]. D-galactose transport, encoded by HXT10.
- H+ [extracellular] + D-galactose [extracellular] → H+ [cytoplasm] + D-galactose [cytoplasm]. D-galactose transport, encoded by HXT9.
- H+ [extracellular] + D-galactose [extracellular] → H+ [cytoplasm] + D-galactose [cytoplasm]. D-galactose transport, encoded by GAL2.
- H+ [extracellular] + D-galactose [extracellular] → H+ [cytoplasm] + D-galactose [cytoplasm]. D-galactose transport, encoded by HXT14.
- H+ [extracellular] + D-galactose [extracellular] → H+ [cytoplasm] + D-galactose [cytoplasm]. D-galactose transport, encoded by HXT11.
- H+ [extracellular] + D-mannose [extracellular] → H+ [cytoplasm] + D-mannose [cytoplasm]. D-mannose transport, encoded by HXT15.
- D-mannose [cytoplasm] ⇌ D-mannose [endoplasmic reticulum]. D_mannose transport, no gene assigned.
- H+ [extracellular] + D-mannose [extracellular] → H+ [cytoplasm] + D-mannose [cytoplasm]. D-mannose transport, encoded by HXT8.
- H+ [extracellular] + D-mannose [extracellular] → H+ [cytoplasm] + D-mannose [cytoplasm]. D-mannose transport, encoded by HXT9.
- H+ [extracellular] + D-mannose [extracellular] → H+ [cytoplasm] + D-mannose [cytoplasm]. D-mannose transport, encoded by HXT16.
- H+ [extracellular] + D-mannose [extracellular] → H+ [cytoplasm] + D-mannose [cytoplasm]. D-mannose transport, encoded by HXT2.
- H+ [extracellular] + D-mannose [extracellular] → H+ [cytoplasm] + D-mannose [cytoplasm]. D-mannose transport, encoded by HXT17.
- H+ [extracellular] + D-mannose [extracellular] → H+ [cytoplasm] + D-mannose [cytoplasm]. D-mannose transport, encoded by HXT11.
- H+ [extracellular] + D-mannose [extracellular] → H+ [cytoplasm] + D-mannose [cytoplasm]. D-mannose transport, encoded by HXT7.
- H+ [extracellular] + D-mannose [extracellular] → H+ [cytoplasm] + D-mannose [cytoplasm]. D-mannose transport, encoded by HXT6.
- H+ [extracellular] + D-mannose [extracellular] → H+ [cytoplasm] + D-mannose [cytoplasm]. D-mannose transport, encoded by HXT3.
- H+ [extracellular] + D-mannose [extracellular] → H+ [cytoplasm] + D-mannose [cytoplasm]. D-mannose transport, encoded by HXT13.
- H+ [extracellular] + D-mannose [extracellular] → H+ [cytoplasm] + D-mannose [cytoplasm]. D-mannose transport, encoded by HXT10.
- H+ [extracellular] + D-mannose [extracellular] → H+ [cytoplasm] + D-mannose [cytoplasm]. D-mannose transport, encoded by HXT4.
- H+ [extracellular] + D-mannose [extracellular] → H+ [cytoplasm] + D-mannose [cytoplasm]. D-mannose transport, encoded by HXT1.
- H+ [extracellular] + D-mannose [extracellular] → H+ [cytoplasm] + D-mannose [cytoplasm]. D-mannose transport, encoded by HXT5.
- FADH2 [mitochondrion] → FADH2 [cytoplasm]. fadH2 transport, encoded by FLX1.
- folate [extracellular] ⇌ folate [cytoplasm]. folic acid transport, no gene assigned.
- D-glucose [extracellular] → D-glucose [cytoplasm]. glucose transport, encoded by HXT15.
- D-glucose [cytoplasm] → D-glucose [vacuole]. glucose transport, vacuolar, encoded by VVS1.
- D-glucose [vacuole] → D-glucose [cytoplasm]. glucose transport, vacuolar, encoded by VVS1.
- D-glucose [cytoplasm] → D-glucose [vacuole]. glucose transport, vacuolar, encoded by VPS73.
- D-glucose [vacuole] → D-glucose [cytoplasm]. glucose transport, vacuolar, encoded by VPS73.
- D-glucose [cytoplasm] ⇌ D-glucose [endoplasmic reticulum]. D_glucose transport, no gene assigned.
- D-glucose [extracellular] → D-glucose [cytoplasm]. glucose transport, encoded by HXT1.
- D-glucose [extracellular] → D-glucose [cytoplasm]. glucose transport, encoded by HXT5.
- D-glucose [extracellular] → D-glucose [cytoplasm]. glucose transport, encoded by HXT8.
- D-glucose [extracellular] → D-glucose [cytoplasm]. glucose transport, encoded by HXT9.
- D-glucose [extracellular] → D-glucose [cytoplasm]. glucose transport, encoded by HXT16.
- D-glucose [extracellular] → D-glucose [cytoplasm]. glucose transport, encoded by MPH3.
- D-glucose [extracellular] → D-glucose [cytoplasm]. glucose transport, encoded by GAL2.
- D-glucose [extracellular] → D-glucose [cytoplasm]. glucose transport, encoded by HXT2.
- D-glucose [extracellular] → D-glucose [cytoplasm]. glucose transport, encoded by HXT17.
- D-glucose [extracellular] → D-glucose [cytoplasm]. glucose transport, encoded by HXT11.
- D-glucose [extracellular] → D-glucose [cytoplasm]. glucose transport, encoded by MPH2.
- D-glucose [extracellular] → D-glucose [cytoplasm]. glucose transport, encoded by CIN10.
- D-glucose [extracellular] → D-glucose [cytoplasm]. glucose transport, encoded by HXT7.
- D-glucose [extracellular] → D-glucose [cytoplasm]. glucose transport, encoded by HXT6.
- D-glucose [extracellular] → D-glucose [cytoplasm]. glucose transport, encoded by HXT3.
- D-glucose [extracellular] → D-glucose [cytoplasm]. glucose transport, encoded by STL1.
- D-glucose [extracellular] → D-glucose [cytoplasm]. glucose transport, encoded by HXT13.
- D-glucose [extracellular] → D-glucose [cytoplasm]. glucose transport, encoded by HXT10.
- D-glucose [extracellular] → D-glucose [cytoplasm]. glucose transport, encoded by HXT4.
- glutathione [extracellular] → glutathione [cytoplasm]. glutathione transport, encoded by OPT1.
- H2O [cytoplasm] + ATP [cytoplasm] + glutathione [cytoplasm] → H+ [cytoplasm] + phosphate [cytoplasm] + ADP [cytoplasm] + glutathione [vacuole]. reduced glutathione via ABC system, encoded by YCF1.
- glutathione [vacuole] → glutathione [cytoplasm]. glutathione transport, encoded by YCF1.
- glutathione [cytoplasm] → glutathione [vacuole]. glutathione transport, encoded by YCF1.
- glutathione [vacuole] → glutathione [cytoplasm]. glutathione transport, encoded by BPT1.
- glutathione [cytoplasm] → glutathione [vacuole]. glutathione transport, encoded by BPT1.
- glutathione [cytoplasm] ⇌ glutathione [endoplasmic reticulum]. glutathione transport, no gene assigned.
- glycogen [cytoplasm] → glycogen [vacuole]. glycogen vacuolar 'transport' via autophagy, no gene assigned.
- H+ [cytoplasm] + GDP [mitochondrion] + GTP [cytoplasm] → H+ [mitochondrion] + GTP [mitochondrion] + GDP [cytoplasm]. GTP/GDP translocase, encoded by GGC1.
- H+ [extracellular] + myo-inositol [extracellular] → H+ [cytoplasm] + myo-inositol [cytoplasm]. inositol transport, encoded by ITR1.
- myo-inositol [cytoplasm] ⇌ myo-inositol [endoplasmic reticulum membrane]. myo-inositol transport, cytoplasm-ER membrane, no gene assigned.
- H+ [extracellular] + myo-inositol [extracellular] → H+ [cytoplasm] + myo-inositol [cytoplasm]. inositol transport, encoded by ITR2.
- iron(2+) [extracellular] → iron(2+) [cytoplasm]. iron (II) transport, encoded by FET4.
- iron(2+) [cytoplasm] → iron(2+) [mitochondrion]. iron (II) transport, encoded by MRS3.
- iron(2+) [cytoplasm] → iron(2+) [mitochondrion]. iron (II) transport, encoded by MRS4.
- H+ [cytoplasm] + NADP(+) [cytoplasm] + 2 iron(2+) [cytoplasm] → NADPH [cytoplasm] + 2 iron(3+) [extracellular]. Fe(II):NADP+ oxidoreductase, encoded by FRE8.
- NADPH [cytoplasm] + 2 iron(3+) [extracellular] → H+ [cytoplasm] + NADP(+) [cytoplasm] + 2 iron(2+) [cytoplasm]. Fe(II):NADP+ oxidoreductase, encoded by FRE8.
- H+ [cytoplasm] + NADP(+) [cytoplasm] + 2 iron(2+) [cytoplasm] → NADPH [cytoplasm] + 2 iron(3+) [extracellular]. Fe(II):NADP+ oxidoreductase, encoded by FRE2.
- NADPH [cytoplasm] + 2 iron(3+) [extracellular] → H+ [cytoplasm] + NADP(+) [cytoplasm] + 2 iron(2+) [cytoplasm]. Fe(II):NADP+ oxidoreductase, encoded by FRE2.
- H+ [cytoplasm] + NADP(+) [cytoplasm] + 2 iron(2+) [cytoplasm] → NADPH [cytoplasm] + 2 iron(3+) [extracellular]. Fe(II):NADP+ oxidoreductase, encoded by FRE1.
- NADPH [cytoplasm] + 2 iron(3+) [extracellular] → H+ [cytoplasm] + NADP(+) [cytoplasm] + 2 iron(2+) [cytoplasm]. Fe(II):NADP+ oxidoreductase, encoded by FRE1.
- H+ [cytoplasm] + NADP(+) [cytoplasm] + 2 iron(2+) [cytoplasm] → NADPH [cytoplasm] + 2 iron(3+) [extracellular]. Fe(II):NADP+ oxidoreductase, encoded by FRE4.
- NADPH [cytoplasm] + 2 iron(3+) [extracellular] → H+ [cytoplasm] + NADP(+) [cytoplasm] + 2 iron(2+) [cytoplasm]. Fe(II):NADP+ oxidoreductase, encoded by FRE4.
- H+ [cytoplasm] + NADP(+) [cytoplasm] + 2 iron(2+) [cytoplasm] → NADPH [cytoplasm] + 2 iron(3+) [extracellular]. Fe(II):NADP+ oxidoreductase, encoded by FRE7.
- NADPH [cytoplasm] + 2 iron(3+) [extracellular] → H+ [cytoplasm] + NADP(+) [cytoplasm] + 2 iron(2+) [cytoplasm]. Fe(II):NADP+ oxidoreductase, encoded by FRE7.
- H+ [cytoplasm] + NADP(+) [cytoplasm] + 2 iron(2+) [cytoplasm] → NADPH [cytoplasm] + 2 iron(3+) [extracellular]. Fe(II):NADP+ oxidoreductase, encoded by FRE3.
- NADPH [cytoplasm] + 2 iron(3+) [extracellular] → H+ [cytoplasm] + NADP(+) [cytoplasm] + 2 iron(2+) [cytoplasm]. Fe(II):NADP+ oxidoreductase, encoded by FRE3.
- H+ [cytoplasm] + NADP(+) [cytoplasm] + 2 iron(2+) [cytoplasm] → NADPH [cytoplasm] + 2 iron(3+) [extracellular]. Fe(II):NADP+ oxidoreductase, encoded by FRE5.
- NADPH [cytoplasm] + 2 iron(3+) [extracellular] → H+ [cytoplasm] + NADP(+) [cytoplasm] + 2 iron(2+) [cytoplasm]. Fe(II):NADP+ oxidoreductase, encoded by FRE5.
- H+ [cytoplasm] + NADP(+) [cytoplasm] + 2 iron(2+) [cytoplasm] → NADPH [cytoplasm] + 2 iron(3+) [vacuole]. Fe(II):NADP+ oxidoreductase, encoded by FRE6.
- NADPH [cytoplasm] + 2 iron(3+) [vacuole] → H+ [cytoplasm] + NADP(+) [cytoplasm] + 2 iron(2+) [cytoplasm]. Fe(II):NADP+ oxidoreductase, encoded by FRE6.
- NADP(+) [cytoplasm] ⇌ NADP(+) [endoplasmic reticulum]. NADP(+) transport, no gene assigned.
- NADP(+) [cytoplasm] ⇌ NADP(+) [endoplasmic reticulum membrane]. NADP(+) transport, cytoplasm-ER membrane, no gene assigned.
- NADP(+) [cytoplasm] ⇌ NADP(+) [lipid particle]. NADP(+) transport, cytoplasm-lipid particle, no gene assigned.
- NADP(+) [cytoplasm] → NADP(+) [nucleus]. SAM transporting into nucleus, no gene assigned.
- NADP(+) [nucleus] → NADP(+) [cytoplasm]. SAM transporting from nucleus, no gene assigned.
- iron(2+) [extracellular] → iron(2+) [cytoplasm]. iron (II) transport, encoded by FET3.
- isoamyl acetate [cytoplasm] → isoamyl acetate [extracellular]. isoamyl acetate transport, no gene assigned.
- isobutyl acetate [cytoplasm] → isobutyl acetate [extracellular]. isobutyl acetate transport, no gene assigned.
- isopentenyl diphosphate [cytoplasm] ⇌ isopentenyl diphosphate [mitochondrion]. isopentenyl diphosphate transport, no gene assigned.
- H+ [vacuole] + L-aspartate [vacuole] → H+ [cytoplasm] + L-aspartate [cytoplasm]. L-aspartate transport, encoded by AVT6.
- H+ [cytoplasm] + L-aspartate [cytoplasm] → H+ [extracellular] + L-aspartate [extracellular]. L-aspartate transport, encoded by AGP3.
- H+ [extracellular] + L-aspartate [extracellular] → H+ [cytoplasm] + L-aspartate [cytoplasm]. L-aspartate transport, encoded by AGP3.
- H+ [cytoplasm] + L-aspartate [cytoplasm] → H+ [extracellular] + L-aspartate [extracellular]. L-aspartate transport, encoded by GAP1.
- H+ [extracellular] + L-aspartate [extracellular] → H+ [cytoplasm] + L-aspartate [cytoplasm]. L-aspartate transport, encoded by GAP1.
- H+ [cytoplasm] + L-aspartate [cytoplasm] → H+ [extracellular] + L-aspartate [extracellular]. L-aspartate transport, encoded by DIP5.
- H+ [extracellular] + L-aspartate [extracellular] → H+ [cytoplasm] + L-aspartate [cytoplasm]. L-aspartate transport, encoded by DIP5.
- L-aspartate [cytoplasm] + L-glutamate [peroxisome] ⇌ L-glutamate [cytoplasm] + L-aspartate [peroxisome]. aspartate-glutamate transporter, no gene assigned.
- L-glutamate [cytoplasm] + L-aspartate [mitochondrion] → L-glutamate [mitochondrion] + L-aspartate [cytoplasm]. aspartate-glutamate transporter, encoded by AGC1.
- L-glutamate [cytoplasm] → L-glutamate [mitochondrion]. L-glutamate transport, encoded by AGC1.
- H+ [cytoplasm] + L-glutamate [cytoplasm] → H+ [extracellular] + L-glutamate [extracellular]. L-glutamate transport, encoded by AGP1.
- H+ [extracellular] + L-glutamate [extracellular] → H+ [cytoplasm] + L-glutamate [cytoplasm]. L-glutamate transport, encoded by AGP1.
- H+ [cytoplasm] + L-glutamate [cytoplasm] → H+ [extracellular] + L-glutamate [extracellular]. L-glutamate transport, encoded by AGP3.
- H+ [extracellular] + L-glutamate [extracellular] → H+ [cytoplasm] + L-glutamate [cytoplasm]. L-glutamate transport, encoded by AGP3.
- H+ [cytoplasm] + L-glutamate [cytoplasm] → H+ [extracellular] + L-glutamate [extracellular]. L-glutamate transport, encoded by GAP1.
- H+ [extracellular] + L-glutamate [extracellular] → H+ [cytoplasm] + L-glutamate [cytoplasm]. L-glutamate transport, encoded by GAP1.
- H+ [cytoplasm] + L-glutamate [cytoplasm] → H+ [extracellular] + L-glutamate [extracellular]. L-glutamate transport, encoded by DIP5.
- H+ [extracellular] + L-glutamate [extracellular] → H+ [cytoplasm] + L-glutamate [cytoplasm]. L-glutamate transport, encoded by DIP5.
- L-glutamate [cytoplasm] ⇌ L-glutamate [nucleus]. L-glutamate transport, no gene assigned.